A KEGG organism pathway
Organism: Blattabacterium sp. (Blatta orientalis) (Prokaryotes > Bacteria > Bacteroidota > Blattabacterium)
Derived from the reference map by orthology, which does not show that the pathway is active here.

Reactions:
- Enzyme N6-(dihydrolipoyl)lysine => Enzyme N6-(lipoyl)lysine. Enzyme N6-(dihydrolipoyl)lysine + NAD+ <=> Enzyme N6-(lipoyl)lysine + NADH + H+ (R07618, EC 1.8.1.4). Catalysed by dihydrolipoyl dehydrogenase: BLBBOR_218, BLBBOR_151.
- Acetyl-CoA => Malonyl-CoA. ATP + Acetyl-CoA + HCO3- <=> ADP + Orthophosphate + Malonyl-CoA (R00742, EC 6.4.1.2). Catalysed by acetyl-CoA carboxylase, biotin carboxylase subunit: BLBBOR_514; acetyl-CoA carboxylase carboxyl transferase subunit alpha: BLBBOR_158; acetyl-CoA carboxylase carboxyl transferase subunit beta: BLBBOR_474; acetyl-CoA carboxylase biotin carboxyl carrier protein: BLBBOR_513.
- Succinate <=> Succinyl-CoA. ATP + Succinate + CoA <=> ADP + Orthophosphate + Succinyl-CoA (R00405, EC 6.2.1.5). Catalysed by succinyl-CoA synthetase alpha subunit: BLBBOR_041; succinyl-CoA synthetase beta subunit: BLBBOR_587.

The pathway described above: Propanoate metabolism - Blattabacterium sp. (Blatta orientalis)
KEGG pathway bbq00640
Class: Metabolism > Carbohydrate metabolism
